NL_bin_23_pep (JianfengLiu1/Biohydrogen_GEMs_iMeta): Pyruvate metabolism
Organism: an organism or community that the file does not name
10 reactions and 11 genes.
The model file names no subsystems; reactions are grouped by the subsystem or pathway that their identifiers have in BiGG, VMH, KEGG or MetaCyc, so a group may be only a fragment of its pathway.

reaction | equation | compartment | EC | gene rule | PMID
Acetate kinase | Acetate + ATP <-> Acetyl phosphate + ADP | cytosol | 2.7.2.1, 2.7.2.15 | NL_bin_23_GM000633 | -
2-alpha-Hydroxyethylthiamine diphosphate lipoamide | Hydroxy ethyl Thiamin diphosphate + Lipoamide <-> S-Acetyldihydrolipoamide + Thiamine diphosphate | cytosol | - | NL_bin_23_GM000141 | -
Acetyl-CoA synthetase | Acetate + ATP + CoA -> Acetyl-CoA + AMP + Diphosphate | cytosol | 6.2.1.1 | NL_bin_23_GM000122 | -
Succinyl-CoA:acetate CoA transferase | Acetate + Succinyl-CoA <-> Acetyl-CoA + Succinate | cytosol | 2.8.3.18 | - | -
ITPOXAL | CO2 + IDP + Phosphoenolpyruvate -> ITP + Oxaloacetate | cytosol | - | - | -
Oxaloacetate decarboxylase | H+ + Oxaloacetate -> CO2 + Pyruvate | cytosol | 1.1.1.38, 1.1.1.40, 4.1.1.3 | NL_bin_23_GM000365 or NL_bin_23_GM000582 | -
Pyruvate formate lyase | CoA + Pyruvate -> Acetyl-CoA + Formate | cytosol | 2.3.1.54 | NL_bin_23_GM001073 | -
Oxaloacetate decarboxylase sodium pump | H+ [cytosol] + 2 Sodium [cytosol] + Oxaloacetate [cytosol] -> CO2 [cytosol] + 2 Sodium [periplasm] + Pyruvate [cytosol] | several | - | NL_bin_23_GM000582 | -
Lactate racemase | L-Lactate <-> D-Lactate | cytosol | 5.1.2.1 | NL_bin_23_GM001368 | -
Sodium transport out via ABC system | ATP [cytosol] + H2O [cytosol] + Sodium [cytosol] -> ADP [cytosol] + H+ [cytosol] + Sodium [extracellular space] + Phosphate [cytosol] | several | 3.6.3.15, 3.6.3.7 | NL_bin_23_GM000533 and NL_bin_23_GM000534 and NL_bin_23_GM000880 and NL_bin_23_GM001137 | -

Genes: NL_bin_23_GM000633, NL_bin_23_GM000141, NL_bin_23_GM000122, NL_bin_23_GM001368, NL_bin_23_GM000533, NL_bin_23_GM000534, NL_bin_23_GM000880, NL_bin_23_GM001137, NL_bin_23_GM000365, NL_bin_23_GM000582, NL_bin_23_GM001073